Lactobacillus jensenii 115-3-CHN (Tjmoutinho/Lactobacillus): Terpenoid backbone biosynthesis
Organism: Lactobacillus jensenii
9 reactions and 8 genes.
The model file names no subsystems; reactions are grouped by the subsystem or pathway that their identifiers have in BiGG, VMH, KEGG or MetaCyc, so a group may be only a fragment of its pathway.

1. ATP:(R)-mevalonate 5-phosphotransferase (rxn01607_c), EC 2.7.1.36
   ATP + Mevalonic acid <=> ADP + H+ + 5-phosphomevalonate  (cytosol)
   Genes: 575605_._3_._peg_._149 or 575605_._3_._peg_._1441

2. ATP:(R)-5-phosphomevalonate phosphotransferase (rxn02322_c), EC 2.7.4.2
   ATP + H+ + 5-phosphomevalonate <=> ADP + 5-diphosphomevalonate  (cytosol)
   Genes: 575605_._3_._peg_._151

3. ATP:(R)-5-diphosphomevalonate carboxy-lyase (adding ATP; isopentenyl-diphosphate-forming) (rxn00829_c), EC 4.1.1.33
   ATP + 5-diphosphomevalonate => ADP + Phosphate + CO2 + Isopentenyldiphosphate  (cytosol)
   Genes: 575605_._3_._peg_._150

4. Isopentenyl-diphosphate delta3-delta2-isomerase (rxn00830_c), EC 5.3.3.2
   Isopentenyldiphosphate <=> DMAPP  (cytosol)
   Genes: 575605_._3_._peg_._152

5. Dimethylallyl-diphosphate:isopentenyl-diphosphate (rxn01213_c), EC 2.5.1.1
   Isopentenyldiphosphate + DMAPP => PPi + H+ + Geranyldiphosphate  (cytosol)
   Genes: 575605_._3_._peg_._312

6. Geranyl-diphosphate:isopentenyl-diphosphate geranyltrans-transferase (rxn01466_c), EC 2.5.1.10
   Isopentenyldiphosphate + Geranyldiphosphate => PPi + H+ + Farnesyldiphosphate  (cytosol)
   Genes: 575605_._3_._peg_._312 or 575605_._3_._peg_._312

7. Undecaprenyl diphosphate synthase (rxn09345_c), EC 2.5.1.31
   8 Isopentenyldiphosphate + Farnesyldiphosphate <=> 8 PPi + 8 H+ + Bactoprenyl diphosphate  (cytosol)
   Genes: 575605_._3_._peg_._250

8. (2E,6E)-farnesyl-diphosphate:isopentenyl-diphosphate farnesyltranstransferase (adding 3 isopentenyl units) (rxn13477_c), EC 2.5.1.83
   3 Isopentenyldiphosphate + Farnesyldiphosphate => 3 PPi + 3 H+ + all-trans-Hexaprenyl diphosphate  (cytosol)

9. (R)-Mevalonate:NAD+ oxidoreductase (CoA-acetylating) (rxn01500_c), EC 1.1.1.88
   2 NAD + CoA + Mevalonic acid <=> 2 NADH + 2 H+ + HMG-CoA  (cytosol)
   Genes: 575605_._3_._peg_._508